Cardiolipin Biosynthesis CL(18:1(9Z)/18:3(6Z,9Z,12Z)/18:3(6Z,9Z,12Z)/20:1(11Z)) (SMP0081656, PW082672)

Organism: Arabidopsis thaliana
Category: Metabolic

Summary
Cardiolipin (CL) is an important component of the inner mitochondrial membrane, and it is essential for the optimal function of numerous enzymes that are involved in mitochondrial energy metabolism (Wikipedia). Cardiolipin biosynthesis occurs mainly in the mitochondria. All membrane-localized enzymes are coloured dark green in the image. First, dihydroxyacetone phosphate (or glycerone phosphate) from glycolysis is used by the chloroplastic enzyme glycerol-3-phosphate dehydrogenase [NAD(+)] to synthesize sn-glycerol 3-phosphate. Second, the mitochondrial enzyme glycerol-3-phosphate acyltransferase esterifies an acyl-group to the sn-1 position of sn-glycerol 3-phosphate to form 1-acyl-sn-glycerol 3-phosphate (lysophosphatidic acid or LPA). Third, the enzyme 1-acyl-sn-glycerol-3-phosphate acyltransferase converts LPA into phosphatidic acid (PA or 1,2-diacyl-sn-glycerol 3-phosphate) by esterifying an acyl-group to the sn-2 position of the glycerol backbone. PA is then transferred to the inner mitochondrial membrane to continue cardiolipin synthesis. Fourth, magnesium-dependent phosphatidate cytidylyltransferase catalyzes the conversion of PA into CDP-diacylglycerol. Fifth, CDP-diacylglycerol--glycerol-3-phosphate 3-phosphatidyltransferase synthesizes phosphatidylglycerophosphate (PGP). Sixth, phosphatidylglycerophosphatase and protein-tyrosine phosphatase dephosphorylates PGP to form phosphatidylglycerol (PG). Last, cardiolipin synthase catalyzes the synthesis of cardiolipin by transferring a phosphatidyl group from a second CDP-diacylglycerol to PG. It requires a divalent metal cation cofactor.

Steps
1. NADH + Dihydroxyacetone phosphate + Hydrogen Ion => NAD + Glycerol 3-phosphate; enzyme: Glycerol-3-phosphate dehydrogenase [NAD(+)], chloroplastic (DHAPRD)
2. Oleoyl-CoA + Glycerol 3-phosphate => Coenzyme A + LPA(18:1(9Z)/0:0); enzyme: glycerol-3-phosphate acyltransferase 1 (GPAT1)
3. LPA(18:1(9Z)/0:0) + gamma-Linolenoyl-CoA => Coenzyme A + PA(18:1(9Z)/18:3(6Z,9Z,12Z)); enzyme: 1-acyl-sn-glycerol-3-phosphate acyltransferase 3 (LPAT3)
4. Transport: PA(18:1(9Z)/18:3(6Z,9Z,12Z)) [Mitochondrial Outer Membrane] => PA(18:1(9Z)/18:3(6Z,9Z,12Z)) [Mitochondrial Inner Membrane]
5. Cytidine triphosphate + PA(18:1(9Z)/18:3(6Z,9Z,12Z)) => CDP-DG(18:1(9Z)/18:3(6Z,9Z,12Z)) + Pyrophosphate; enzyme: Phosphatidate cytidylyltransferase 1 (CDS1); EC 2.7.7.41
6. CDP-DG(18:1(9Z)/18:3(6Z,9Z,12Z)) + Glycerol 3-phosphate => Cytidine monophosphate + PGP(18:1(9Z)/18:3(6Z,9Z,12Z)); enzyme: CDP-diacylglycerol--glycerol-3-phosphate 3-phosphatidyltransferase 1, chloroplastic (PGP1); EC 2.7.8.5
7. Water + PGP(18:1(9Z)/18:3(6Z,9Z,12Z)) => PG(18:1(9Z)/18:3(6Z,9Z,12Z)) + Phosphate; enzyme: Putative dual specificity protein phosphatase DSP8 (AT2G35680)
8. CDP-DG(18:3(6Z,9Z,12Z)/20:1(11Z)) + PG(18:1(9Z)/18:3(6Z,9Z,12Z)) => Cytidine monophosphate + CL(18:1(9Z)/18:3(6Z,9Z,12Z)/18:3(6Z,9Z,12Z)/20:1(11Z)); enzyme: Cardiolipin synthase (CMP-forming), mitochondrial (CLS)

Linked pathways
Glycolysis via Dihydroxyacetone phosphate

Proteins
Cardiolipin synthase (CMP-forming), mitochondrial (CLS, Q93YW7); Phosphatidate cytidylyltransferase 1 (CDS1, O04928); 1-acyl-sn-glycerol-3-phosphate acyltransferase 3 (LPAT3, Q9SYC8); Putative dual specificity protein phosphatase DSP8 (AT2G35680, Q9ZQP1); glycerol-3-phosphate acyltransferase 1 (GPAT1, Q9SHJ5); CDP-diacylglycerol--glycerol-3-phosphate 3-phosphatidyltransferase 1, chloroplastic (PGP1, O80952); Glycerol-3-phosphate dehydrogenase [NAD(+)] 1, chloroplastic (DHAPRD, Q9SCX9)

Metabolites
CDP-DG(18:1(9Z)/18:3(6Z,9Z,12Z)); CDP-DG(18:3(6Z,9Z,12Z)/20:1(11Z)); CL(18:1(9Z)/18:3(6Z,9Z,12Z)/18:3(6Z,9Z,12Z)/20:1(11Z)); Coenzyme A; Cytidine monophosphate; Cytidine triphosphate; Dihydroxyacetone phosphate; Glycerol 3-phosphate; Hydrogen Ion; LPA(18:1(9Z)/0:0); NAD; NADH; Oleoyl-CoA; PA(18:1(9Z)/18:3(6Z,9Z,12Z)); PG(18:1(9Z)/18:3(6Z,9Z,12Z)); PGP(18:1(9Z)/18:3(6Z,9Z,12Z)); Phosphate; Pyrophosphate; Water; gamma-Linolenoyl-CoA